AGORA2 Staphylococcus epidermidis NIH05001: Cholesterol metabolism
Organism: Staphylococcus epidermidis NIH05001
4 reactions and 4 genes.

- Dimethylallyl diphosphate + Isopentenyl diphosphate -> Geranyl diphosphate + Diphosphate in the cytosol. Dimethylallyltranstransferase (EC 2.5.1.1), encoded by unknown genes and HMPREF9973_RS09280 and unknown gene. Rhea 22411; KEGG R01658; MetaNetX MNXR97512.
- Geranyl diphosphate + Isopentenyl diphosphate -> Farnesyl diphosphate + Diphosphate in the cytosol. Geranyltranstransferase (EC 2.5.1.10), encoded by (unknown gene and HMPREF9973_RS09280 and unknown genes or HMPREF9973_RS09280. Rhea 19364; KEGG R02003; MetaNetX MNXR99634.
- Farnesyl diphosphate + Isopentenyl diphosphate -> 2-trans,6-trans,10-trans-geranylgeranyl diphosphate(3-) + Diphosphate in the cytosol. Farnesyltranstransferase (EC 2.5.1.29), encoded by HMPREF9973_RS12170 or HMPREF9973_RS12160. MetaNetX MNXR55435.
- Farnesyl diphosphate + Isopentenyl diphosphate -> Diphosphate + trans,trans,cis-Geranylgeranyl diphosphate in the cytosol. Farnesyltranstransferase (Trans, Trans, Cis-Geranylgeranyl Diphosphate-Generating) (EC 2.5.1.-), encoded by HMPREF9973_RS11445. MetaNetX MNXR99666.

Genes: HMPREF9973_RS09280, HMPREF9973_RS12170, HMPREF9973_RS12160, HMPREF9973_RS11445